One subsystem of AGORA2 Salmonella enterica subsp enterica serovar Typhi str E98 3139, a genome-scale metabolic model of Salmonella enterica subsp enterica serovar Typhi str E98 3139, version 2.01: 3 reactions and 6 genes.

reaction | equation | compartment | EC | gene rule | PMID
Superoxide Dismutase | 2 H+ + 2 superoxide → Hydrogen peroxide + O2 | cytosol | 1.15.1.1 | Salmonellentericaenterica_010200011540 or Salmonellentericaenterica_010200006526 or Salmonellentericaenterica_010200006476 | -
hydrogen peroxide reductase (thioredoxin) | Hydrogen peroxide + Reduced thioredoxin → 2 H2O + Oxidized thioredoxin | cytosol | 1.11.1.7 | Salmonellentericaenterica_010200009981 | -
Hydrogen-Peroxide:Hydrogen-Peroxide Oxidoreductase Ec:1.11.1.6 | 2 Hydrogen peroxide → 2 H2O + O2 | cytosol | 1.11.1.6 | Salmonellentericaenterica_010200025509 or Salmonellentericaenterica_010200025504 | -

Genes: Salmonellentericaenterica_010200011540, Salmonellentericaenterica_010200006526, Salmonellentericaenterica_010200006476, Salmonellentericaenterica_010200009981, Salmonellentericaenterica_010200025509, Salmonellentericaenterica_010200025504

Subsystem: ROS detoxification